One subsystem of iBmic (maureencarey/paradigm), a genome-scale metabolic model of an organism or community that the file does not name: 5 reactions.
The model file names no subsystems; reactions are grouped by the subsystem or pathway that their identifiers have in BiGG, VMH, KEGG or MetaCyc, so a group may be only a fragment of its pathway.

1. 1-9-Octadecenoyl-sn-glycerol-3-phosphate O-acyltransferase (16:1(9Z)) (ACP Substrate)
   1-octadec-9-enoyl-sn-glycerol 3-phosphate + Cis-hexadec-9-enoyl-[acyl-carrier protein] (n-C16:1) -> Acyl carrier protein + 1-(9Z)-octadecenoyl,2-(9Z)-hexadecenoyl-sn-glycerol 3-phosphate  (cytoplasm)

2. Diacylglycerol kinase(18:1(9Z)/16:1(9Z))
   1,2-Diacyl-sn-glycerol (1-(9Z)-octadecenoyl,2-(9Z)-hexadecenoyl, 18:1(9Z)/16:1(9Z)) + ATP -> ADP + H+ + 1-(9Z)-octadecenoyl,2-(9Z)-hexadecenoyl-sn-glycerol 3-phosphate  (cytoplasm)

3. Diacylglycerol kinase(18:1(9Z)/16:0)
   1,2-Diacyl-sn-glycerol (1-(9Z)-octadecenoyl,2-hexadecanoyl, 18:1(9Z)/16:0) + ATP -> ADP + H+ + 1-(9Z)-octadecenoyl,2-hexadecanoyl-sn-glycerol 3-phosphate  (cytoplasm)

4. CDP-diacylglycerol synthase (18:1(9Z)/16:0)
   CTP + H+ + 1-(9Z)-octadecenoyl,2-hexadecanoyl-sn-glycerol 3-phosphate -> CDP-1-(11Z)-octadecenoyl,2-hexadecanoyl-sn-glycerol + Diphosphate  (cytoplasm)

5. 1-9-Octadecenoyl-sn-glycerol-3-phosphate O-acyltransferase (16:0) (ACP Substrate)
   1-octadec-9-enoyl-sn-glycerol 3-phosphate + Palmitoyl-ACP (n-C16:0ACP) -> Acyl carrier protein + 1-(9Z)-octadecenoyl,2-hexadecanoyl-sn-glycerol 3-phosphate  (cytoplasm)

Subsystem: Phosphoglycerolipid metabolism